One subsystem of AGORA2 Enterococcus faecalis HH22, a genome-scale metabolic model of Enterococcus faecalis HH22, version 2.01: 3 reactions.

1. Beta-2-1 fructan degradation, extracellular, EC 3.2.1.65
   2 H2O + Kestose (2 fru, 1 glc inulin-type fructo-oligosaccharide) => 2 D-Fructose + D-glucose  (extracellular space)

2. Beta-2-1 fructan degradation, extracellular, EC 3.2.1.65
   4 H2O + Kestopentaose (4 fru, 1 glc inulin-type fructo-oligosaccharide) => 4 D-Fructose + D-glucose  (extracellular space)

3. Beta-2-1 fructan degradation, extracellular, EC 3.2.1.65
   3 H2O + Kestotetraose (3 fru, 1 glc inulin-type fructo-oligosaccharide) => 3 D-Fructose + D-glucose  (extracellular space)

Subsystem: Plant polysaccharide degradation